One subsystem of 1298594.4 (emmamglass/ProbioticsAndWomensHealth), a genome-scale metabolic model of Veillonella denticariosi JCM 15641: 16 reactions and 10 genes.
The model file names no subsystems; reactions are grouped by the subsystem or pathway that their identifiers have in BiGG, VMH, KEGG or MetaCyc, so a group may be only a fragment of its pathway.
Identifiers like bbar:RHAL1_02630 are KEGG genes, often of other species, which seem to stand in for this genome's matching genes.

reaction | equation | compartment | EC | gene rule | PMID
5-Formyltetrahydrofolate Cyclo-Ligase | 5-Formyltetrahydrofolate + ATP → ADP + Phosphate + 5-10-Methenyltetrahydrofolate | cytosol | 6.3.3.2 | vrm:44547418_00617 | -
Methenyltetrahydrofolate Cyclohydrolase | H+ + 10-Formyltetrahydrofolate ⇌ 5-10-Methenyltetrahydrofolate + H2O | cytosol | 3.5.4.9 | vrm:44547418_01617 | -
Methylenetetrahydrofolate Dehydrogenase (Nadp+) | NADPH + 5-10-Methenyltetrahydrofolate ⇌ 5-10-Methylenetetrahydrofolate + NADP | cytosol | 1.5.1.5 | vrm:44547418_01617 | -
5-Methyltetrahydrofolate:Nad+ Oxidoreductase | NADH + H+ + 5-10-Methylenetetrahydrofolate ⇌ NAD + 5-Methyltetrahydrofolate | cytosol | 1.5.1.20 | vrm:44547418_01908 or bbar:RHAL1_02630 | -
5,10-methylenetetrahydrofolate reductase (FADH)-(NADP) | NADPH + H+ + 5-10-Methylenetetrahydrofolate ⇌ NADP + 5-Methyltetrahydrofolate | cytosol | 1.5.1.20 | vrm:44547418_01908 or bbar:RHAL1_02630 | -
N2-Formyl-N1-(5-phospho-D-ribosyl)glycinamide formyltransferase | N-Formyl-GAR + 2 H+ + Tetrahydrofolate ⇌ H2O + 5-10-Methenyltetrahydrofolate + GAR | cytosol | 2.1.2.2 | vrm:44547418_00391 | -
5-Formiminotetrahydrofolate ammonia-lyase (cyclizing) | 5-Formiminotetrahydrofolate + 2 H+ ⇌ NH3 + 5-10-Methenyltetrahydrofolate | cytosol | 4.3.1.4 | acf:AciM339_1462 | -
5-Formyltetrahydrofolate:L-glutamate N-formiminotransferase | L-Glutamate + 5-Formyltetrahydrofolate → N-Formyl-L-glutamate + H+ + Tetrahydrofolate | cytosol | 2.1.2.5 | acf:AciM339_1462 | -
10-Formyltetrahydrofolate:L-methionyl-tRNA N-formyltransferase | 10-Formyltetrahydrofolate + L-Methionyl-tRNA ⇌ Tetrahydrofolate + N-Formylmethionyl-tRNA + H+ | cytosol | 2.1.2.9 | vrm:44547418_00864 or exm:U719_10860 | -
Formate--Tetrahydrofolate Ligase | ATP + Formate + Tetrahydrofolate ⇌ ADP + Phosphate + 10-Formyltetrahydrofolate | cytosol | 6.3.4.3 | vrm:44547418_01371 | -
5,6,7,8-Tetrahydrofolate:Nadp+ Oxidoreductase | Folate + 2 NADPH + 2 H+ ⇌ 2 NADP + Tetrahydrofolate | cytosol | 1.5.1.3 | vrm:44547418_01476 | -
5,6,7,8-tetrahydrofolate:NADP+ oxidoreductase | NADP + Tetrahydrofolate ⇌ NADPH + H+ + Dihydrofolate | cytosol | 1.5.1.3 | vrm:44547418_01476 | -
Dihydrofolate:NAD+ oxidoreductase | NAD + Dihydrofolate ⇌ NADH + H+ + Folate | cytosol | 1.5.1.3 | vrm:44547418_01476 | -
5,6,7,8-Tetrahydrofolate:NAD+ oxidoreductase | 2 NAD + Tetrahydrofolate ⇌ 2 NADH + 2 H+ + Folate | cytosol | 1.5.1.3 | vrm:44547418_01476 | -
Dihydrofolate:NADP+ oxidoreductase | NADP + Dihydrofolate ⇌ NADPH + H+ + Folate | cytosol | 1.5.1.3 | vrm:44547418_01476 | -
5,6,7,8-Tetrahydrofolate:NAD+ oxidoreductase | NADH + H+ + Dihydrofolate ⇌ NAD + Tetrahydrofolate | cytosol | 1.5.1.3 | vrm:44547418_01476 | -

Subsystem: One carbon pool by folate